Heparan sulfate degradation in Homo sapiens
Subsystem of Recon205_20150128 (opencobra/cobratoolbox), a genome-scale metabolic model of Homo sapiens. It holds 27 reactions and 6 genes.

1. heparan sulfate proteoglycan protease, lysosome (endosome)
   H2O + heparan sulfate proteoglycan -> protein-linked serine residue (glycosaminoglycan attachment site) + heparan sulfate, free chain  (lysosome)
   Evidence: PMID 12782143, 8993162
   Note: Note that this reaction occurs in the endosome during endocytosis, but has been compartmentalized as lysosomal. NCD

2. N-acetylglucosamine-6-sulfatase, lysosomal, EC 3.1.6.14
   H2O + heparan sulfate, free chain <-> H+ + sulfate + heparan sulfate, degradation product 1  (lysosome)
   Genes: GNS
   Evidence: PMID 3196333, 3689314, 3689315

3. heparan-N-sulfatase, lysosomal, EC 3.10.1.1
   H2O + heparan sulfate, degradation product 1 -> H+ + sulfate + heparan sulfate, degradation product 2  (lysosome)
   Genes: SGSH
   Evidence: PMID 7493035, 8993162, 9405287

4. heparan-glucosaminide N-acetyltransferase, lysosomal, EC 2.3.1.78
   Acetyl-CoA [cytosol] + heparan sulfate, degradation product 2 [lysosome] -> CoA [cytosol] + H+ [lysosome] + heparan sulfate, degradation product 3 [lysosome]
   Evidence: PMID 15591281, 8993162
   Note: The proton is located in the lysosome since it comes from oxidation of the NH3+ group in glucosamine. This reaction assumes that the other proton liberated from glucosamine reduces coa in the cytosol. NCD

5. alpha-N-acetylglucosaminidase, lysosomal, EC 3.2.1.50
   H2O + heparan sulfate, degradation product 3 -> N-acetyl-D-glucosamine + heparan sulfate, degradation product 4  (lysosome)
   Genes: NAGLU
   Evidence: PMID 1783617, 8776591, 8993162

6. alpha-L-iduronidase, lysosomal, EC 3.2.1.76
   H2O + heparan sulfate, degradation product 4 -> heparan sulfate, degradation product 5 + L-iduronate  (lysosome)
   Genes: IDUA
   Evidence: PMID 1946389, 2470345

7. N-acetylglucosamine-6-sulfatase, lysosomal, EC 3.1.6.14
   H2O + heparan sulfate, degradation product 5 <-> H+ + sulfate + heparan sulfate, degradation product 6  (lysosome)
   Genes: GNS
   Evidence: PMID 3196333, 3689314, 3689315

8. heparan-N-sulfatase, lysosomal, EC 3.10.1.1
   H2O + heparan sulfate, degradation product 6 -> H+ + sulfate + heparan sulfate, degradation product 7  (lysosome)
   Genes: SGSH
   Evidence: PMID 7493035, 8993162, 9405287

9. heparan-glucosaminide N-acetyltransferase, lysosomal, EC 2.3.1.78
   Acetyl-CoA [cytosol] + heparan sulfate, degradation product 7 [lysosome] -> CoA [cytosol] + H+ [lysosome] + heparan sulfate, degradation product 8 [lysosome]
   Evidence: PMID 15591281, 8993162
   Note: The proton is located in the lysosome since it comes from oxidation of the NH3+ group in glucosamine. This reaction assumes that the other proton liberated from glucosamine reduces coa in the cytosol. NCD

10. alpha-N-acetylglucosaminidase, lysosomal, EC 3.2.1.50
   H2O + heparan sulfate, degradation product 8 -> N-acetyl-D-glucosamine + heparan sulfate, degradation product 9  (lysosome)
   Genes: NAGLU
   Evidence: PMID 1783617, 8776591, 8993162

11. beta-glucuronidase, lysosomal, EC 3.2.1.31
   H2O + heparan sulfate, degradation product 9 -> D-glucuronate + heparan sulfate, degradation product 10  (lysosome)
   Genes: GUSB
   Evidence: PMID 3468507, 3924735, 3987656

12. N-acetylglucosamine-3-sulfatase, lysosomal, EC 3.1.6.15
   H2O + heparan sulfate, degradation product 10 <-> H+ + sulfate + heparan sulfate, degradation product 11  (lysosome)
   Evidence: PMID 7396957, 8993162

13. N-acetylglucosamine-6-sulfatase, lysosomal, EC 3.1.6.14
   H2O + heparan sulfate, degradation product 11 <-> H+ + sulfate + heparan sulfate, degradation product 12  (lysosome)
   Genes: GNS
   Evidence: PMID 3196333, 3689314, 3689315

14. heparan-N-sulfatase, lysosomal, EC 3.10.1.1
   H2O + heparan sulfate, degradation product 12 -> H+ + sulfate + heparan sulfate, degradation product 13  (lysosome)
   Genes: SGSH
   Evidence: PMID 7493035, 8993162, 9405287

15. heparan-glucosaminide N-acetyltransferase, lysosomal, EC 2.3.1.78
   Acetyl-CoA [cytosol] + heparan sulfate, degradation product 13 [lysosome] -> CoA [cytosol] + H+ [lysosome] + heparan sulfate, degradation product 14 [lysosome]
   Evidence: PMID 15591281, 8993162
   Note: The proton is located in the lysosome since it comes from oxidation of the NH3+ group in glucosamine. This reaction assumes that the other proton liberated from glucosamine reduces coa in the cytosol. NCD

16. alpha-N-acetylglucosaminidase, lysosomal, EC 3.2.1.50
   H2O + heparan sulfate, degradation product 14 -> N-acetyl-D-glucosamine + heparan sulfate, degradation product 15  (lysosome)
   Genes: NAGLU
   Evidence: PMID 1783617, 8776591, 8993162

17. iduronate-2-sulfatase, lysosomal, EC 3.1.6.13
   H2O + heparan sulfate, degradation product 15 -> H+ + sulfate + heparan sulfate, degradation product 16  (lysosome)
   Genes: (IDS) or (IDS)
   Evidence: PMID 2122463, 8244397, 8530090, 8993162

18. alpha-L-iduronidase, lysosomal, EC 3.2.1.76
   H2O + heparan sulfate, degradation product 16 -> L-iduronate + heparan sulfate, degradation product 17  (lysosome)
   Genes: IDUA
   Evidence: PMID 1946389, 2470345

19. N-acetylglucosamine-3-sulfatase, lysosomal, EC 3.1.6.15
   H2O + heparan sulfate, degradation product 17 <-> H+ + sulfate + heparan sulfate, degradation product 18  (lysosome)
   Evidence: PMID 7396957, 8993162

20. heparan-N-sulfatase, lysosomal, EC 3.10.1.1
   H2O + heparan sulfate, degradation product 18 -> H+ + sulfate + heparan sulfate, degradation product 19  (lysosome)
   Genes: SGSH
   Evidence: PMID 7493035, 8993162, 9405287

21. heparan-glucosaminide N-acetyltransferase, lysosomal, EC 2.3.1.78
   Acetyl-CoA [cytosol] + heparan sulfate, degradation product 19 [lysosome] -> CoA [cytosol] + H+ [lysosome] + heparan sulfate, degradation product 20 [lysosome]
   Evidence: PMID 15591281, 8993162
   Note: The proton is located in the lysosome since it comes from oxidation of the NH3+ group in glucosamine. This reaction assumes that the other proton liberated from glucosamine reduces coa in the cytosol. NCD

22. alpha-N-acetylglucosaminidase, lysosomal, EC 3.2.1.50
   H2O + heparan sulfate, degradation product 20 -> N-acetyl-D-glucosamine + IdoA2S-beta-1,4-GlcNAc(3S)-alpha-1,4-GlcA-beta-1,3-Gal-beta-1,3-Gal-beta-1,4-Xylose  (lysosome)
   Genes: NAGLU
   Evidence: PMID 1783617, 8776591, 8993162

23. iduronate-2-sulfatase, lysosomal, EC 3.1.6.13
   H2O + IdoA2S-beta-1,4-GlcNAc(3S)-alpha-1,4-GlcA-beta-1,3-Gal-beta-1,3-Gal-beta-1,4-Xylose -> H+ + sulfate + IdoA-beta-1,4-GlcNAc(3S)-alpha-1,4-GlcA-beta-1,3-Gal-beta-1,3-Gal-beta-1,4-Xylose  (lysosome)
   Genes: (IDS) or (IDS)
   Evidence: PMID 2122463, 8244397, 8530090, 8993162

24. alpha-L-iduronidase, lysosomal, EC 3.2.1.76
   H2O + IdoA-beta-1,4-GlcNAc(3S)-alpha-1,4-GlcA-beta-1,3-Gal-beta-1,3-Gal-beta-1,4-Xylose -> L-iduronate + GlcNAc(3S)-alpha-1,4-GlcA-beta-1,3-Gal-beta-1,3-Gal-beta-1,4-Xylose  (lysosome)
   Genes: IDUA
   Evidence: PMID 1946389, 2470345

25. N-acetylglucosamine-3-sulfatase, lysosomal, EC 3.1.6.15
   H2O + GlcNAc(3S)-alpha-1,4-GlcA-beta-1,3-Gal-beta-1,3-Gal-beta-1,4-Xylose <-> H+ + sulfate + GlcNAc-GlcA-(Gal)2-Xyl  (lysosome)
   Evidence: PMID 7396957, 8993162

26. alpha-N-acetylglucosaminidase, lysosomal, EC 3.2.1.50
   H2O + GlcNAc-GlcA-(Gal)2-Xyl -> N-acetyl-D-glucosamine + GlcA-beta-1,3-Gal-beta-1,3-Gal-beta-1,4-Xylose  (lysosome)
   Genes: NAGLU
   Evidence: PMID 1783617, 8776591, 8993162

27. degradation of proteoglycan linkage region, lysosomal
   3 H2O + GlcA-beta-1,3-Gal-beta-1,3-Gal-beta-1,4-Xylose -> 2 D-Galactose + D-glucuronate + aldehydo-D-xylose  (lysosome)
   Evidence: PMID 8993162

Genes: GUSB, NAGLU, SGSH, IDUA, IDS, GNS